# Arginine and proline metabolism - Parageobacillus thermoglucosidasius DSM 2542
KEGG pathway ptl00330
Organism: Parageobacillus thermoglucosidasius DSM 2542 (Prokaryotes > Bacteria > Bacilli > Parageobacillus)
Genes are placed on KEGG's reference pathway by orthology. The organism may not use every step.
Class: Metabolism > Amino acid metabolism

[Polyamine biosynthesis, arginine => agmatine => putrescine => spermidine (module M00133, complete in this genome)]
1. L-Arginine => Agmatine. L-Arginine <=> Agmatine + CO2 (R00566, EC 4.1.1.19). Catalysed by arginine decarboxylase: AOT13_08325.
2. Agmatine => Putrescine. Agmatine + H2O <=> Putrescine + Urea (R01157, EC 3.5.3.11). Catalysed by agmatinase: AOT13_03550, AOT13_11310.
3. New starting compound: S-Adenosyl-L-methionine => S-Adenosylmethioninamine. S-Adenosyl-L-methionine + H+ <=> S-Adenosylmethioninamine + CO2 (R00178, EC 4.1.1.50). Catalysed by S-adenosylmethionine decarboxylase: AOT13_18075.
4. S-Adenosylmethioninamine + Putrescine => Spermidine. S-Adenosylmethioninamine + Putrescine <=> 5'-Methylthioadenosine + Spermidine (R01920, EC 2.5.1.16). Catalysed by spermidine synthase: AOT13_03545, AOT13_12595.

[Proline metabolism (module M00972, complete in this genome)]
1. L-Ornithine <=> L-Glutamate 5-semialdehyde. L-Ornithine + 2-Oxoglutarate <=> L-Glutamate 5-semialdehyde + L-Glutamate (R00667, EC 2.6.1.13). Catalysed by ornithine--oxo-acid transaminase: rocD (AOT13_06970).
2. L-Glutamate 5-semialdehyde <=> (S)-1-Pyrroline-5-carboxylate. L-Glutamate 5-semialdehyde <=> (S)-1-Pyrroline-5-carboxylate + H2O (R03314). Non-enzymatic.
3. (S)-1-Pyrroline-5-carboxylate <=> L-Proline. L-Proline + NAD+ <=> (S)-1-Pyrroline-5-carboxylate + NADH + H+ (R01248, EC 1.5.1.2). Catalysed by pyrroline-5-carboxylate reductase: AOT13_16205. Alternatively: L-Proline + NADP+ <=> (S)-1-Pyrroline-5-carboxylate + NADPH + H+ (R01251, EC 1.5.1.2). Catalysed by pyrroline-5-carboxylate reductase: AOT13_16205.
4. L-Proline => (S)-1-Pyrroline-5-carboxylate. L-Proline + Quinone <=> (S)-1-Pyrroline-5-carboxylate + Hydroquinone (R01253, EC 1.5.5.2). Catalysed by proline dehydrogenase: AOT13_00415.

[Proline biosynthesis, glutamate => proline (module M00015, complete in this genome)]
1. L-Glutamate => L-Glutamyl 5-phosphate. ATP + L-Glutamate <=> ADP + L-Glutamyl 5-phosphate (R00239, EC 2.7.2.11). Catalysed by glutamate 5-kinase: AOT13_15050.
2. L-Glutamyl 5-phosphate => L-Glutamate 5-semialdehyde. L-Glutamate 5-semialdehyde + Orthophosphate + NADP+ <=> L-Glutamyl 5-phosphate + NADPH + H+ (R03313, EC 1.2.1.41). Catalysed by glutamate-5-semialdehyde dehydrogenase: proA (AOT13_15055).
3. L-Glutamate 5-semialdehyde <=> (S)-1-Pyrroline-5-carboxylate. L-Glutamate 5-semialdehyde <=> (S)-1-Pyrroline-5-carboxylate + H2O (R03314). Non-enzymatic.
4. (S)-1-Pyrroline-5-carboxylate <=> L-Proline. Reaction R01251 (AOT13_16205), as in step 3 of module M00972.

[GABA biosynthesis, eukaryotes, putrescine => GABA (module M00135, partly present)]
1. Putrescine => N-Acetylputrescine. Reaction R01156. No gene is listed for this step.
2. N-Acetylputrescine => N4-Acetylaminobutanal. N-Acetylputrescine + H2O + Oxygen <=> N4-Acetylaminobutanal + Ammonia + Hydrogen peroxide (R04025, EC 1.4.3.4). Catalysed by monoamine oxidase: AOT13_15245.
3. N4-Acetylaminobutanal => 4-Acetamidobutanoate. N4-Acetylaminobutanal + NAD+ + H2O <=> 4-Acetamidobutanoate + NADH + H+ (R05050, EC 1.2.1.3). Catalysed by aldehyde dehydrogenase (NAD+): AOT13_07750, AOT13_14925.
4. 4-Acetamidobutanoate => 4-Aminobutanoate. Reaction R01987. No gene is listed for this step.

[Further reactions]
- L-Glutamate 5-semialdehyde => L-Glutamate. L-Glutamate 5-semialdehyde + NADP+ + H2O <=> L-Glutamate + NADPH + H+ (R13148, EC 1.2.1.88). Catalysed by 1-pyrroline-5-carboxylate dehydrogenase: AOT13_04800.
- L-Arginine => L-Ornithine. L-Arginine + H2O <=> L-Ornithine + Urea (R00551, EC 3.5.3.1). Catalysed by arginase: AOT13_02130.
- 4-Guanidinobutanamide => 4-Guanidinobutanoate. 4-Guanidinobutanamide + H2O <=> 4-Guanidinobutanoate + Ammonia (R03180, EC 3.5.1.4). Catalysed by amidase: AOT13_14335.
- 4-Aminobutyraldehyde => 4-Aminobutanoate. 4-Aminobutyraldehyde + NADP+ + H2O <=> 4-Aminobutanoate + NADPH + H+ (R01986, EC 1.2.1.3). Catalysed by aldehyde dehydrogenase (NAD+): AOT13_07750, AOT13_14925.
- 4-Aminobutyraldehyde => 4-Aminobutanoate. 4-Aminobutyraldehyde + NAD+ + H2O <=> 4-Aminobutanoate + NADH + H+ (R02549, EC 1.2.1.3). Catalysed by aldehyde dehydrogenase (NAD+): AOT13_07750, AOT13_14925.
- Putrescine => 4-Aminobutyraldehyde. Putrescine + Pyruvate <=> 4-Aminobutyraldehyde + L-Alanine (R08714, EC 2.6.1.113). Catalysed by putrescine---pyruvate transaminase: AOT13_04080.
- L-Glutamate 5-semialdehyde => L-Glutamate. L-Glutamate 5-semialdehyde + NAD+ + H2O <=> L-Glutamate + NADH + H+ (R00245, EC 1.2.1.88). Catalysed by 1-pyrroline-5-carboxylate dehydrogenase: AOT13_04800.
- (S)-1-Pyrroline-5-carboxylate => L-Glutamate. (S)-1-Pyrroline-5-carboxylate + NAD+ + 2 H2O <=> L-Glutamate + NADH + H+ (R00707, EC 1.2.1.88). Catalysed by 1-pyrroline-5-carboxylate dehydrogenase: AOT13_04800.
- L-1-Pyrroline-3-hydroxy-5-carboxylate => Hydroxyproline. Hydroxyproline + NAD+ <=> L-1-Pyrroline-3-hydroxy-5-carboxylate + NADH + H+ (R03291, EC 1.5.1.2). Catalysed by pyrroline-5-carboxylate reductase: AOT13_16205.
- L-1-Pyrroline-3-hydroxy-5-carboxylate => Hydroxyproline. Hydroxyproline + NADP+ <=> L-1-Pyrroline-3-hydroxy-5-carboxylate + NADPH + H+ (R03293, EC 1.5.1.2). Catalysed by pyrroline-5-carboxylate reductase: AOT13_16205.
- L-4-Hydroxyglutamate semialdehyde => L-erythro-4-Hydroxyglutamate. L-erythro-4-Hydroxyglutamate + NADH + H+ <=> L-4-Hydroxyglutamate semialdehyde + NAD+ + H2O (R05051, EC 1.2.1.88). Catalysed by 1-pyrroline-5-carboxylate dehydrogenase: AOT13_04800.
- L-erythro-4-Hydroxyglutamate => (4R)-4-Hydroxy-2-oxoglutarate. L-erythro-4-Hydroxyglutamate + 2-Oxoglutarate <=> (4R)-4-Hydroxy-2-oxoglutarate + L-Glutamate (R05052, EC 2.6.1.1). Catalysed by aspartate aminotransferase: AOT13_15420.
- L-erythro-4-Hydroxyglutamate => (4R)-4-Hydroxy-2-oxoglutarate. D-Aspartate + (4R)-4-Hydroxy-2-oxoglutarate <=> Oxaloacetate + L-erythro-4-Hydroxyglutamate (R05053, EC 2.6.1.21). Catalysed by D-alanine transaminase: AOT13_06850, AOT13_14350.
- L-1-Pyrroline-3-hydroxy-5-carboxylate => L-erythro-4-Hydroxyglutamate. L-1-Pyrroline-3-hydroxy-5-carboxylate + NAD+ + 2 H2O <=> L-erythro-4-Hydroxyglutamate + NADH + H+ (R04444, EC 1.2.1.88). Catalysed by 1-pyrroline-5-carboxylate dehydrogenase: AOT13_04800.
- L-1-Pyrroline-3-hydroxy-5-carboxylate => L-erythro-4-Hydroxyglutamate. L-1-Pyrroline-3-hydroxy-5-carboxylate + NADP+ + 2 H2O <=> L-erythro-4-Hydroxyglutamate + NADPH + H+ (R04445, EC 1.2.1.88). Catalysed by 1-pyrroline-5-carboxylate dehydrogenase: AOT13_04800.

[Compounds on the reference map, across all species]
Peptide; S-Adenosyl-L-methionine; Pyruvate; L-Glutamate; Glyoxylate; L-Arginine; L-Ornithine; Urea; Putrescine; L-Proline; Agmatine; Sarcosine; p-Coumaroyl-CoA; Creatine; Spermidine; 4-Aminobutanoate; Feruloyl-CoA; 5-Aminopentanoate; N-Carbamoylputrescine; L-Aspartate 4-semialdehyde; Nitric oxide; 4-Aminobutyraldehyde; Guanidinoacetate; Spermine; D-Proline; Creatinine; Homocarnosine; 1,3-Diaminopropane; 4-Guanidinobutanoate; N-Carbamoylsarcosine; 5-Amino-2-oxopentanoic acid; S-Adenosylmethioninamine; Hydroxyproline; L-Glutamate 5-semialdehyde; N-Acetyl-L-glutamate 5-semialdehyde; Nopaline; Phosphocreatine; N-Methylhydantoin; 4-Guanidinobutanal; N-Acetylputrescine; 4-Acetamidobutanoate; 4-Guanidinobutanamide; Phosphoguanidinoacetate; L-Glutamyl 5-phosphate; N2-Succinyl-L-arginine; Norspermidine; N2-Succinyl-L-ornithine; 1-Pyrroline-2-carboxylate; 5-Guanidino-2-oxopentanoate; (S)-1-Pyrroline-5-carboxylate; Octopine; L-1-Pyrroline-3-hydroxy-5-carboxylate; trans-3-Hydroxy-L-proline; N-Succinyl-L-glutamate; N-Succinyl-L-glutamate 5-semialdehyde; N(omega)-Hydroxyarginine; N4-Acetylaminobutanal; L-4-Hydroxyglutamate semialdehyde; L-Arginine phosphate; (4R)-4-Hydroxy-2-oxoglutarate; L-erythro-4-Hydroxyglutamate; Feruloylputrescine; gamma-L-Glutamylputrescine; gamma-Glutamyl-gamma-aminobutyraldehyde; 4-(L-gamma-Glutamylamino)butanoate; Carboxyspermidine; Carboxynorspermidine; p-Coumaroylputrescine; cis-3-Hydroxy-L-proline; N1-(3-Aminopropyl)agmatine; N1-[(S)-3-amino-3-carboxypropyl]agmatine

[Modules complete in this genome]
- Polyamine biosynthesis, arginine => agmatine => putrescine => spermidine (M00133)
- Proline biosynthesis, glutamate => proline (M00015)
- Proline degradation, proline => glutamate (M00970)
- Proline metabolism (M00972)

[Related pathways]
- Citrate cycle (TCA cycle); Arginine biosynthesis; Alanine, aspartate and glutamate metabolism; Glycine, serine and threonine metabolism; Cysteine and methionine metabolism; Lysine degradation; beta-Alanine metabolism; D-Amino acid metabolism; Glutathione metabolism; Glyoxylate and dicarboxylate metabolism; Butanoate metabolism; Pantothenate and CoA biosynthesis
